iCN718 strain model 470.3348: Glyoxylate and dicarboxylate metabolism
Organism: Acinetobacter baumannii strain 470.3348
9 reactions and 10 genes.

1. Isocitrate lyase (ICL), EC 4.1.3.1
   Isocitrate <=> Glyoxylate + Succinate  (cytosol)
   Genes: ABAYE2783

2. Malate synthase (MALS), EC 2.3.3.9
   Acetyl-CoA + Glyoxylate + H2O => CoA + H+ + L-Malate  (cytosol)
   Genes: ABAYE2053

3. Formate dehydrogenase (FDH), EC 1.2.1.2
   Formate + NAD+ => CO2 + NADH  (cytosol)
   Genes: ABAYE0850

4. Glycolaldehyde dehydrogenase (GCALDD), EC 1.2.1.21
   Glycolaldehyde + H2O + NAD+ => Glycolate C2H3O3 + 2 H+ + NADH  (cytosol)

5. Phosphoglycolate phosphatase (PGLYCP), EC 3.1.3.18
   2-Phosphoglycolate + H2O => Glycolate C2H3O3 + Phosphate  (cytosol)
   Genes: ABAYE0081 or ABAYE2988 or ABAYE3373 or ABAYE3498 or ABAYE3835

6. Tartronate semialdehyde reductase (TRSARr), EC 1.1.1, 1.1.1.60
   2-Hydroxy-3-oxopropanoate + H+ + NADH <=> (R)-Glycerate + NAD+  (cytosol)
   Genes: ABAYE1786

7. Tartronate semialdehyde reductase (NADP) (TRSARyr)
   2-Hydroxy-3-oxopropanoate + H+ + NADPH <=> (R)-Glycerate + NADP+  (cytosol)
   Genes: ABAYE1786

8. Tartrate dehydrogenase (TARTRDH), EC 1.1.1.93
   NAD+ + L-tartrate <=> H+ + NADH + Oxaloglycolate C4H2O6  (cytosol)
   Genes: ABAYE2964

9. Tartrate dehydrogenase (TARTRDH2), EC 1.1.1.93
   NAD+ + Meso Tartaric acid C4H4O6 <=> H+ + NADH + Oxaloglycolate C4H2O6  (cytosol)
   Genes: ABAYE2964